One subsystem of 1316412.3 (emmamglass/PATHGENN), a genome-scale metabolic model of Streptococcus sp. HSISS3: 36 reactions and 16 genes.
The model file names no subsystems; reactions are grouped by the subsystem or pathway that their identifiers have in BiGG, VMH, KEGG or MetaCyc, so a group may be only a fragment of its pathway.
Identifiers like strs:SSAL8618_04435 are KEGG genes, often of other species, which seem to stand in for this genome's matching genes.

1. Fatty-Acyl-Acp Hydrolase (N-C8:0), EC 3.1.2.-, 3.1.2.14
   Octanoyl-ACP + H2O <-> octanoate + ACP + H+  (cytosol)
   Genes: strs:SSAL8618_04435

2. Fatty-Acyl-Acp Hydrolase (N-C10:0), EC 3.1.2.-, 3.1.2.14
   Decanoyl-ACP + H2O <-> Decanoate + H+ + ACP  (cytosol)
   Genes: strs:SSAL8618_04435

3. 3.1.2.21-RXN, EC 3.1.2.14
   Dodecanoyl-ACP + H2O <-> ddca + H+ + ACP  (cytosol)
   Genes: strs:SSAL8618_04435

4. 3-oxo-hexanoyl-[acyl-carrier protein] synthase, EC 2.3.1.179, 2.3.1.180, 2.3.1.41
   Butyryl-ACP + Malonyl-acyl-carrierprotein- <-> CO2 + 3-Oxohexanoyl-[acp] + ACP  (cytosol)
   Genes: ssr:SALIVB_0391

5. 3-Hydroxyhexanoyl-[Acyl-Carrier Protein] Reductase, EC 1.1.1.100, 2.3.1.85, 2.3.1.86
   D-3-Hydroxyhexanoyl-[acp] + NADP <-> 3-Oxohexanoyl-[acp] + NADPH  (cytosol)
   Genes: mro:MROS_1987 or ssr:SALIVB_0390 or dwd:DSCW_59070

6. 3-oxoacyl-[acyl-carrier-protein] synthase, EC 2.3.1.179, 2.3.1.180, 2.3.1.41
   Myristoyl-ACP + Malonyl-acyl-carrierprotein- <-> CO2 + 3-oxohexadecanoyl-acp + ACP  (cytosol)
   Genes: ssr:SALIVB_0391

7. (3R)-3-Hydroxypalmitoyl-[acyl-carrier-protein]:NADP+ oxidoreductase, EC 1.1.1.100, 2.3.1.85, 2.3.1.86
   R-3-hydroxypalmitoyl-acyl-carrierprotein- + NADP + 2 H+ <-> 3-oxohexadecanoyl-acp + NADPH  (cytosol)
   Genes: mro:MROS_1987 or ssr:SALIVB_0390 or dwd:DSCW_59070

8. 3-oxo-decanoyl-[acyl-carrier protein] synthase, EC 2.3.1.179, 2.3.1.180, 2.3.1.41
   Octanoyl-ACP + Malonyl-acyl-carrierprotein- <-> CO2 + 3-oxodecanoyl-acp + ACP  (cytosol)
   Genes: ssr:SALIVB_0391

9. (3R)-3-Hydroxydecanoyl-[acyl-carrier-protein]:NADP+ oxidoreductase, EC 1.1.1.100, 2.3.1.85, 2.3.1.86
   (R)-3-Hydroxydecanoyl-[acyl-carrier protein] + NADP <-> 3-oxodecanoyl-acp + NADPH + H+  (cytosol)
   Genes: mro:MROS_1987 or ssr:SALIVB_0390 or dwd:DSCW_59070

10. Beta-Ketoacyl-Acp Synthetase, EC 2.3.1.179, 2.3.1.180, 2.3.1.41
   Dodecanoyl-ACP + Malonyl-acyl-carrierprotein- <-> CO2 + 3-oxotetradecanoyl-acp + ACP  (cytosol)
   Genes: ssr:SALIVB_0391

11. 3-Oxo-Meristoyl-[Acyl-Carrier Protein] Reductase, EC 1.1.1.100, 2.3.1.85, 2.3.1.86
   HMA + NADP <-> 3-oxotetradecanoyl-acp + NADPH  (cytosol)
   Genes: mro:MROS_1987 or ssr:SALIVB_0390 or dwd:DSCW_59070

12. 3-oxo-octanoyl-[acyl-carrier protein] synthase, EC 2.3.1.179, 2.3.1.180, 2.3.1.41
   Hexanoyl-ACP + H+ + Malonyl-acyl-carrierprotein- <-> CO2 + 3-oxooctanoyl-acp + ACP  (cytosol)
   Genes: ssr:SALIVB_0391

13. (3R)-3-Hydroxyoctanoyl-[acyl-carrier-protein]:NADP+ oxidoreductase, EC 1.1.1.100, 2.3.1.85, 2.3.1.86
   (R)-3-Hydroxyoctanoyl-[acyl-carrier protein] + NADP <-> 3-oxooctanoyl-acp + NADPH + H+  (cytosol)
   Genes: mro:MROS_1987 or ssr:SALIVB_0390 or dwd:DSCW_59070

14. Acetoacetyl-[Acyl-Carrier Protein] Synthase, EC 2.3.1.179, 2.3.1.180, 2.3.1.41
   Acetyl-ACP + Malonyl-acyl-carrierprotein- <-> CO2 + Acetoacetyl-ACP + ACP  (cytosol)
   Genes: ssr:SALIVB_0391

15. (3R)-3-Hydroxybutanoyl-[acyl-carrier protein]:NADP+ oxidoreductase, EC 1.1.1.100, 2.3.1.85, 2.3.1.86
   (R)-3-Hydroxybutanoyl-[acyl-carrier protein] + NADP <-> Acetoacetyl-ACP + NADPH  (cytosol)
   Genes: mro:MROS_1987 or ssr:SALIVB_0390 or dwd:DSCW_59070

16. 3-oxo-dodecanoyl-[acyl-carrier protein] synthase, EC 2.3.1.179, 2.3.1.180, 2.3.1.41
   Decanoyl-ACP + Malonyl-acyl-carrierprotein- <-> CO2 + 3-oxododecanoyl-acp + ACP  (cytosol)
   Genes: ssr:SALIVB_0391

17. 3-Oxo-Dodecanoyl-[Acyl-Carrier Protein] Reductase, EC 1.1.1.100, 2.3.1.85, 2.3.1.86
   D-3-Hydroxydodecanoyl-[acp] + NADP <-> 3-oxododecanoyl-acp + NADPH  (cytosol)
   Genes: mro:MROS_1987 or ssr:SALIVB_0390 or dwd:DSCW_59070

18. 3-Oxoacyl-[Acyl-Carrier-Protein] Synthase Homolog, EC 2.3.1.-, 2.3.1.179, 2.3.1.41
   hexadecanoyl-acp + H+ + Malonyl-acyl-carrierprotein- <-> 3-Oxostearoyl-[acp] + CO2 + ACP  (cytosol)
   Genes: ssr:SALIVB_0391

19. FabD, EC 2.3.1.39, 2.3.1.85, 2.3.1.86
   H+ + Malonyl-CoA + ACP <-> CoA + Malonyl-acyl-carrierprotein-  (cytosol)
   Genes: stj:SALIVA_0366

20. Fatty-Acid Synthase, EC 2.3.1.85, 2.3.1.86, 4.2.1.58
   (R)-3-Hydroxyoctanoyl-[acyl-carrier protein] <-> (2E)-Octenoyl-[acp] + H2O  (cytosol)
   Genes: stc:str0390 or sga:GALLO_0342

21. Trans Oct-2-Enoyl-[Acp] Reductase, EC 1.3.1.9, 2.3.1.86
   NAD + Octanoyl-ACP <-> NADH + H+ + (2E)-Octenoyl-[acp]  (cytosol)
   Genes: stf:Ssal_01805

22. Fatty-Acid Synthase, EC 2.3.1.85, 2.3.1.86, 4.2.1.58
   D-3-Hydroxyhexanoyl-[acp] <-> (2E)-Hexenoyl-[acp] + H2O  (cytosol)
   Genes: stc:str0390 or sga:GALLO_0342

23. Trans Hex-2-Enoyl-[Acp]-Reductase, EC 1.3.1.9, 2.3.1.86
   NAD + Hexanoyl-ACP <-> NADH + H+ + (2E)-Hexenoyl-[acp]  (cytosol)
   Genes: stf:Ssal_01805

24. Fatty-Acid Synthase, EC 2.3.1.85, 2.3.1.86, 4.2.1.58
   (R)-3-Hydroxydecanoyl-[acyl-carrier protein] <-> (2E)-Decenoyl-[acp] + H2O + H+  (cytosol)
   Genes: stc:str0390 or sga:GALLO_0342

25. 2enoyl-acp reductase (c10:0), EC 1.3.1.9, 2.3.1.86
   NAD + Decanoyl-ACP <-> NADH + 2 H+ + (2E)-Decenoyl-[acp]  (cytosol)
   Genes: stf:Ssal_01805

26. decenoyl-[acyl-carrier-protein] delta2-trans-delta3-cis-isomerase, EC 5.3.3.14
   (2E)-Decenoyl-[acp] <-> cis-3-Decenoyl-[acyl-carrier protein]  (cytosol)
   Genes: strs:SSAL8618_02105

27. Crotonoyl-[Acyl-Carrier-Protein] Hydratase, EC 4.2.1.58
   (R)-3-Hydroxybutanoyl-[acyl-carrier protein] <-> But-2-enoyl-[acyl-carrier protein] + H2O  (cytosol)
   Genes: stc:str0390 or sga:GALLO_0342

28. 2enoyl-acp reductase (c4:0), EC 1.3.1.9, 2.3.1.86
   NAD + Butyryl-ACP <-> NADH + 2 H+ + But-2-enoyl-[acyl-carrier protein]  (cytosol)
   Genes: stf:Ssal_01805

29. Fatty-Acid Synthase, EC 2.3.1.85, 2.3.1.86, 4.2.1.58
   D-3-Hydroxydodecanoyl-[acp] <-> (2E)-Dodecenoyl-[acp] + H2O  (cytosol)
   Genes: stc:str0390 or sga:GALLO_0342

30. Trans Dodec-2-Enoyl-[Acp] Reductase, EC 1.3.1.9, 2.3.1.86
   NAD + Dodecanoyl-ACP <-> NADH + 2 H+ + (2E)-Dodecenoyl-[acp]  (cytosol)
   Genes: stf:Ssal_01805

31. Fatty-Acid Synthase, EC 2.3.1.85, 2.3.1.86, 4.2.1.59
   HMA <-> (2E)-Tetradecenoyl-[acp] + H2O  (cytosol)
   Genes: stc:str0390 or sga:GALLO_0342

32. C-acyltransferase(decarboxylating, oxoacyl- and enoyl-reducing), EC 1.3.1.9, 2.3.1.86
   NAD + Myristoyl-ACP <-> NADH + 2 H+ + (2E)-Tetradecenoyl-[acp]  (cytosol)
   Genes: stf:Ssal_01805

33. Fatty-Acid Synthase, EC 2.3.1.85, 2.3.1.86, 4.2.1.61
   2 H+ + R-3-hydroxypalmitoyl-acyl-carrierprotein- <-> (2E)-Hexadecenoyl-[acp] + H2O  (cytosol)
   Genes: stc:str0390 or sga:GALLO_0342

34. 2enoyl-acp reductase (c16:0), EC 1.3.1.9, 2.3.1.86
   NAD + hexadecanoyl-acp <-> NADH + H+ + (2E)-Hexadecenoyl-[acp]  (cytosol)
   Genes: stf:Ssal_01805

35. Acyl-Coenzyme A Ligase, EC 6.2.1.3
   Palmitate + ATP + CoA -> PPi + AMP + H+ + Palmitoyl-CoA  (cytosol)
   Genes: sez:Sez_1398

36. ACCOACr, EC 6.4.1.2
   ATP + Acetyl-CoA + H2CO3 -> Malonyl-CoA + ADP + Phosphate + H+  (cytosol)
   Genes: stf:Ssal_01796 or ssah:HSISS4_00314 or ssah:HSISS4_00317 or ssah:HSISS4_00318 or bok:DM82_1349

Subsystem: Fatty acid biosynthesis